Cardiolipin Biosynthesis CL(18:4(6Z,9Z,12Z,15Z)/16:1(9Z)/22:5(7Z,10Z,13Z,16Z,19Z)/18:2(9Z,12Z)) (SMP0659982)

Organism: Rattus norvegicus
Category: Metabolite Pathway / Metabolic

Summary:
Cardiolipin (CL) is an important component of the inner mitochondrial membrane where it constitutes about 20% of the total lipid composition. It is essential for the optimal function of numerous enzymes that are involved in mitochondrial energy metabolism (Wikipedia). Cardiolipin biosynthesis occurs mainly in the mitochondria, but there also exists an alternative synthesis route for CDP-diacylglycerol that takes place in the endoplasmic reticulum. This second route may supplement this pathway. All membrane-localized enzymes are coloured dark green in the image. First, dihydroxyacetone phosphate (or glycerone phosphate) from glycolysis is used by the cytosolic enzyme glycerol-3-phosphate dehydrogenase [NAD(+)] to synthesize sn-glycerol 3-phosphate. Second, the mitochondrial outer membrane enzyme glycerol-3-phosphate acyltransferase esterifies an acyl-group to the sn-1 position of sn-glycerol 3-phosphate to form 1-acyl-sn-glycerol 3-phosphate (lysophosphatidic acid or LPA). Third, the enzyme 1-acyl-sn-glycerol-3-phosphate acyltransferase converts LPA into phosphatidic acid (PA or 1,2-diacyl-sn-glycerol 3-phosphate) by esterifying an acyl-group to the sn-2 position of the glycerol backbone. PA is then transferred to the inner mitochondrial membrane to continue cardiolipin synthesis. Fourth, magnesium-dependent phosphatidate cytidylyltransferase catalyzes the conversion of PA into CDP-diacylglycerol. Fifth, CDP-diacylglycerol--glycerol-3-phosphate 3-phosphatidyltransferase synthesizes phosphatidylglycerophosphate (PGP). Sixth, phosphatidylglycerophosphatase and protein-tyrosine phosphatase dephosphorylates PGP to form phosphatidylglycerol (PG). Last, cardiolipin synthase catalyzes the synthesis of cardiolipin by transferring a phosphatidyl group from a second CDP-diacylglycerol to PG. It requires a divalent metal cation cofactor.

References:
PMID 15057822, PMID 22673903, PMID 15489334, PMID 15632090